A KEGG organism pathway
Organism: Acidithiobacillus sulfuriphilus (Prokaryotes > Bacteria > other Pseudomonadota > Acidithiobacillus)
Derived from the reference map by orthology, which does not show that the pathway is active here.
Only part of this genome's gene assignments is listed here.

[Reactions]
- Sulfate => Adenylyl sulfate. ATP + Sulfate <=> Diphosphate + Adenylyl sulfate (R00529, EC 2.7.7.4). Catalysed by sulfate adenylyltransferase: sat (EC580_006320), sat (EC580_008980).
- Thiosulfate => Sulfate. Thiosulfate + 5 H2O + 8 Ferricytochrome c <=> 2 Sulfate + 8 Ferrocytochrome c + 10 H+ (R10151). Catalysed by L-cysteine S-thiosulfotransferase: soxA (EC580_004150); L-cysteine S-thiosulfotransferase: soxX (EC580_004165); S-sulfosulfanyl-L-cysteine sulfohydrolase: soxB (EC580_004140); sulfur-oxidizing protein SoxY: soxY (EC580_004160); sulfur-oxidizing protein SoxZ: soxZ (EC580_004155).

The pathway described above: Sulfur cycle - Acidithiobacillus sulfuriphilus
KEGG pathway asuu01320
Class: Pathway map

[Modules complete in this genome]
- Sulfur oxidation, SOX system, thiosulfate => sulfate (M00595)
